43770.575 (emmamglass/PATHGENN): Biotin metabolism
Organism: Corynebacterium striatum
7 reactions and 7 genes.
The model file names no subsystems; reactions are grouped by the subsystem or pathway that their identifiers have in BiGG, VMH, KEGG or MetaCyc, so a group may be only a fragment of its pathway.
The model names genes by KEGG entries, such as cstr:CBE89_10700. These are probably homologs, not this organism's own genes.

1. Biotin:CoA ligase (AMP-forming) (rxn00792_c), EC 6.2.1.11, 6.3.4.10, 6.3.4.11
   BIOT + ATP → Biotinyl-5-AMP + PPi  (cytosol)
   Genes: cstr:CBE89_10700

2. Biotinyl-5'-AMP:apo-[carboxylase] ligase (AMP-forming) (rxn06864_c), EC 6.3.4.10, 6.3.4.11, 6.3.4.15
   Apo-[carboxylase] + Biotinyl-5-AMP ⇌ Holo-[carboxylase] + AMP + 2 H+  (cytosol)
   Genes: cstr:CBE89_10700

3. 6-Carboxyhyxanoate:CoA ligase (AMP-forming) (rxn02296_c), EC 6.2.1.14
   Pimelate + ATP + CoA → Pimeloyl-CoA + PPi + AMP + H+  (cytosol)
   Genes: csp:WM42_2495

4. 6-Carboxyhexanoyl-Coa:L-Alanine C-Carboxyhexanoyltransferase (Decarboxylating) (rxn02297_c), EC 2.3.1.47
   L-Alanine + H+ + Pimeloyl-CoA ⇌ 8-Amino-7-oxononanoate + CoA + CO2  (cytosol)
   Genes: cstr:CBE89_06155

5. 7,8-diaminonanoate transaminase (rxn27779_c), EC 2.6.1.62
   8-Amino-7-oxononanoate + S-Adenosyl-L-methionine ⇌ S-Adenosyl-4-methylthio-2-oxobutanoate + 7-8-Diaminononanoate  (cytosol)
   Genes: csp:WM42_1324

6. 7,8-Diaminononanoate:carbon-dioxide cyclo-ligase (rxn27785_c), EC 6.3.3.3
   7-8-Diaminononanoate + ATP + CO2 → Dethiobiotin + ADP + Phosphate + 3 H+  (cytosol)
   Genes: cstr:CBE89_00690 or sgl:SG1466

7. S-Adenosyl-L-Methionine:Malonyl-Coa O-Methyltransferase (rxn16385_c), EC 2.1.1.197
   S-Adenosyl-L-methionine + Malonyl-CoA ⇌ Malonyl-CoA methyl ester + S-Adenosyl-homocysteine  (cytosol)
   Genes: ahi:VU14_15105